workspaceWorkingMsiModel25Aug (franciscozorrilla/Chalmers-iGEM2018): Ether lipid metabolism
Organism: an organism or community that the file does not name
8 reactions.

reaction | equation | compartment | EC | gene rule | PMID
HMR_0703 | 2 m02039c + 2 m02555c + m02678c => m01597c + m02114p + 2 m02554c | several | 1.2.1.2 | - | -
HMR_7598 | m00628c + m02040c => m00514c + m02751c | several | 3.1.3.4 | - | -
HMR_7600 | m00514c + m01425c => m00560c + m01590c | several | 2.7.8.2 | - | -
HMR_7615 | m00560c + m02040c => m00549c + m01814c | several | 3.1.1.4 | - | -
HMR_7614 | m00549c + m01276c => m00560c + m01597c | several | 2.3.1.23 | - | -
HMR_7604 | m00512c + m01428c <=> m01590c + m02629c | several | 2.7.8.1 | - | -
HMR_7603 | m02040c + m02629c => m00223c + m01814c | several | 3.1.1.4 | - | -
HMR_7602 | m00223c + m01276c => m01597c + m02629c | several | 2.3.1.23 | - | -